EMBL GEMs Staphylococcus sciuri FDAARGOS 285: Aromatic Compounds Degradation, B Ketoadipate pathway
Organism: Staphylococcus sciuri FDAARGOS 285
6 reactions and 2 genes.
The model file names no subsystems; reactions are grouped by the subsystem or pathway that their identifiers have in BiGG, VMH, KEGG or MetaCyc, so a group may be only a fragment of its pathway.

1. Dehydroshikimate dehydratase, EC 4.2.1.118
   3-Dehydroshikimate -> H2O + 3,4-Dihydroxybenzoate  (cytosol)

2. Protocatechuate 3 4 dioxygenase, EC 1.13.11.3
   O2 + 3,4-Dihydroxybenzoate -> 2 H+ + Cis,cis-Butadiene-1,2,4-tricarboxylate  (cytosol)

3. MUCCY kt, EC 5.5.1.2
   H+ + Cis,cis-Butadiene-1,2,4-tricarboxylate -> 4-Carboxymuconolactone  (cytosol)

4. 4CMLCL kt, EC 4.1.1.44
   H+ + 4-Carboxymuconolactone -> CO2 + 5-Oxo-4,5-dihydrofuran-2-acetate  (cytosol)
   Genes: WP_058590980.1

5. 3-oxoadipate enol-lactone hydrolase, EC 3.1.1.24
   H2O + 5-Oxo-4,5-dihydrofuran-2-acetate -> H+ + 3-Oxoadipate  (cytosol)
   Genes: WP_048539965.1

6. 3-oxoadipate CoA-transferase, EC 2.8.3.6
   Succinyl-CoA + 3-Oxoadipate -> 3-Oxoadipyl-CoA + Succinate  (cytosol)